One subsystem of PS_utrecht_gapfilled_RCH2-sucrose (NJPBioInfoProjects/bf768_final_project_psimiae_database), a genome-scale metabolic model of an organism or community that the file does not name: 3 reactions.
The model file names no subsystems; reactions are grouped by the subsystem or pathway that their identifiers have in BiGG, VMH, KEGG or MetaCyc, so a group may be only a fragment of its pathway.

- ATP + D-fructose-6-phosphate → H+ + D-fructose-1,6-bisphosphate + ADP in the cytosol. ATP:D-fructose-6-phosphate 1-phosphotransferase (EC 2.7.1.11), no gene assigned. Rhea 16112; KEGG R00756; MetaNetX MNXR138694.
- D-fructose-1,6-bisphosphate → Glycerone-phosphate + Glyceraldehyde3-phosphate in the cytosol. D-fructose-1,6-bisphosphate D-glyceraldehyde-3-phosphate-lyase (glycerone-phosphate-forming) (EC 4.1.2.13), no gene assigned. Rhea 14732; KEGG R01068; MetaNetX MNXR99459.
- GSH + Formaldehyde ⇌ S-(Hydroxymethyl)glutathione in the cytosol. S-(hydroxymethyl)glutathione synthase (EC 4.4.1.22), no gene assigned. Rhea 22491, 22489; KEGG R06982; MetaNetX MNXR99239.

Subsystem: Methane metabolism